One subsystem of F. saccharivorans DSM26062 (complicatedZ/CGP), a genome-scale metabolic model of an organism or community that the file does not name: 18 reactions and 15 genes.
The model file names no subsystems; reactions are grouped by the subsystem or pathway that their identifiers have in BiGG, VMH, KEGG or MetaCyc, so a group may be only a fragment of its pathway.

reaction | equation | compartment | EC | gene rule | PMID
N2-Acetyl-L-ornithine:2-oxoglutarate aminotransferase | 2-Oxoglutarate + N-Acetylornithine <-> L-Glutamate + 2-Acetamido-5-oxopentanoate | cytosol | 2.6.1.11 | HJPPFMEN_01068 | -
ATP:L-glutamate 5-phosphotransferase | ATP + L-Glutamate -> ADP + L-Glutamyl 5-phosphate | cytosol | 2.7.2.11 | HJPPFMEN_01406 | -
L-glutamate-5-semialdehyde:NADP+ 5-oxidoreductase (phosphorylating) | NADPH + H+ + L-Glutamyl 5-phosphate -> NADP + Phosphate + L-Glutamate5-semialdehyde | cytosol | 1.2.1.41 | HJPPFMEN_00424 | -
L-glutamate 5-semialdehyde dehydratase (spontaneous) | L-Glutamate5-semialdehyde -> H2O + H+ + 1-Pyrroline-5-carboxylate | cytosol | - | - | -
L-Proline:NADP+ 5-oxidoreductase | NADP + L-Proline <-> NADPH + 2 H+ + 1-Pyrroline-5-carboxylate | cytosol | 1.5.1.2 | HJPPFMEN_01219 | -
L-Proline:NAD+ 5-oxidoreductase | NAD + L-Proline <-> NADH + 2 H+ + 1-Pyrroline-5-carboxylate | cytosol | 1.5.1.2 | HJPPFMEN_01219 | -
Acetyl-CoA:L-glutamate N-acetyltransferase | Acetyl-CoA + L-Glutamate -> CoA + H+ + N-Acetyl-L-glutamate | cytosol | 2.3.1.1 | HJPPFMEN_00324 or HJPPFMEN_01066 | -
N2-Acetyl-L-ornithine:L-glutamate N-acetyltransferase | L-Glutamate + N-Acetylornithine <-> Ornithine + N-Acetyl-L-glutamate | cytosol | 2.3.1.35 | HJPPFMEN_01066 | -
Carbamoyl-phosphate:L-ornithine carbamoyltransferase | Ornithine + Carbamoylphosphate -> Phosphate + H+ + Citrulline | cytosol | 2.1.3.3 | HJPPFMEN_02045 | -
ATP:N-acetyl-L-glutamate 5-phosphotransferase | ATP + N-Acetyl-L-glutamate <-> ADP + n-acetylglutamyl-phosphate | cytosol | 2.7.2.8 | HJPPFMEN_01067 | -
N-acetyl-L-glutamate-5-semialdehyde:NADP+ 5-oxidoreductase (phosphrylating) | NADPH + H+ + n-acetylglutamyl-phosphate -> NADP + Phosphate + 2-Acetamido-5-oxopentanoate | cytosol | 1.2.1.38 | HJPPFMEN_01065 | -
L-arginine carboxy-lyase (agmatine-forming) | L-Arginine + H+ -> CO2 + Agmatine | cytosol | 4.1.1.19 | HJPPFMEN_01493 | -
Agmatine iminohydrolase | H2O + Agmatine -> NH3 + N-Carbamoylputrescine | cytosol | 3.5.3.12 | HJPPFMEN_01717 | -
N-Carbamoylputrescine amidohydrolase | H2O + 2 H+ + N-Carbamoylputrescine -> CO2 + NH3 + Putrescine | cytosol | 3.5.1.53 | HJPPFMEN_01716 | -
carboxyspermidine:NADP+ oxidoreductase | NADPH + H+ + Putrescine + L-Aspartate4-semialdehyde <-> H2O + NADP + (2S)-2-amino-5-[(3-aminopropyl)amino]pentanoate | cytosol | 1.5.1.-, 1.5.1.43 | HJPPFMEN_01719 | -
carboxyspermidine carboxy-lyase (spermidine-forming) | H+ + (2S)-2-amino-5-[(3-aminopropyl)amino]pentanoate -> CO2 + Spermidine | cytosol | 4.1.1.-, 4.1.1.96 | HJPPFMEN_01718 | -
4-Aminobutyraldehyde:NAD+ oxidoreductase | H2O + NADP + 4-Aminobutanal -> NADPH + 2 H+ + GABA | cytosol | 1.2.1.3 | HJPPFMEN_00245 | -
4-aminobutanal:NAD+ 1-oxidoreductase | H2O + NAD + 4-Aminobutanal -> NADH + 2 H+ + GABA | cytosol | 1.2.1.-, 1.2.1.19, 1.2.1.3 | HJPPFMEN_00245 | -

Genes: HJPPFMEN_01406, HJPPFMEN_00324, HJPPFMEN_01066, HJPPFMEN_01068, HJPPFMEN_01493, HJPPFMEN_01067, HJPPFMEN_01219, HJPPFMEN_01716, HJPPFMEN_00245, HJPPFMEN_00424, HJPPFMEN_01065, HJPPFMEN_01717, HJPPFMEN_01718, HJPPFMEN_01719, HJPPFMEN_02045

Subsystem: Arginine and proline metabolism